De Novo Triacylglycerol Biosynthesis TG(10:0/20:0/i-15:0) (SMP0105005, PW106046)

Organism: Rattus norvegicus
Category: Metabolic

Description:
A triglyceride (TG, triacylglycerol, TAG, or triacylglyceride) is an ester derived from glycerol and three fatty acids. Triglycerides are the main constituents of body fat in humans and other animals, as well as vegetable fat. They are also present in the blood to enable the bidirectional transference of adipose fat and blood glucose from the liver, and are a major component of human skin oils (Wikipedia). De novo biosynthesis of triglycerides is also known as the phosphatidic acid pathway, and it is mainly associated with the liver and adipose tissue. All membrane-localized enzymes are coloured dark green in the image. First, dihydroxyacetone phosphate (or glycerone phosphate) from glycolysis is used by the cytosolic enzyme glycerol-3-phosphate dehydrogenase [NAD(+)] to synthesize sn-glycerol 3-phosphate. Second, the mitochondrial outer membrane enzyme glycerol-3-phosphate acyltransferase esterifies an acyl-group to the sn-1 position of sn-glycerol 3-phosphate to form 1-acyl-sn-glycerol 3-phosphate (lysophosphatidic acid or LPA). The next three steps are localized to the endoplasmic reticulum membrane. The enzyme 1-acyl-sn-glycerol-3-phosphate acyltransferase converts LPA into phosphatidic acid (1,2-diacyl-sn-glycerol 3-phosphate) by esterifying an acyl-group to the sn-2 position of the glycerol backbone. Next, magnesium-dependent phosphatidate phosphatase catalyzes the conversion of phosphatidic acid into diacylglycerol. Last, the enzyme diacylglycerol O-acyltransferase synthesizes triacylglycerol from diacylglycerol and a fatty acyl-CoA.

Reactions:
1. NADH + Dihydroxyacetone phosphate + Hydrogen Ion => NAD + Glycerol 3-phosphate; catalyst: Glycerol-3-phosphate dehydrogenase [NAD(+)], cytoplasmic (Gpd1l)
2. Decanoyl-CoA + Glycerol 3-phosphate => Coenzyme A + LPA(10:0/0:0); catalyst: Glycerol-3-phosphate acyltransferase 2, mitochondrial (Gpat2)
3. Transport: LPA(10:0/0:0) [Mitochondrial Outer Membrane] => LPA(10:0/0:0) [Endoplasmic Reticulum Membrane]
4. Eicosanoyl-CoA + LPA(10:0/0:0) => Coenzyme A + PA(10:0/20:0); catalyst: 1-acylglycerol-3-phosphate O-acyltransferase 1
5. Water + PA(10:0/20:0) => DG(10:0/20:0/0:0) + Phosphate; catalyst: Lipin 2
6. DG(10:0/20:0/0:0) + Isopentadecanoyl-CoA => Coenzyme A + TG(10:0/20:0/i-15:0); catalyst: Diacylglycerol O-acyltransferase (Dgat1)

Linked pathways:
Glycolysis via Dihydroxyacetone phosphate

Proteins:
Glycerol-3-phosphate dehydrogenase [NAD(+)] (Gpd1l, D3ZAP9); Glycerol-3-phosphate acyltransferase 2, mitochondrial (Gpat2, D3ZI76); 1-acylglycerol-3-phosphate O-acyltransferase 1; Lipin 2; Diacylglycerol O-acyltransferase 1 (Dgat1, Q9ERM3)

Metabolites:
Coenzyme A; DG(10:0/20:0/0:0); Decanoyl-CoA; Dihydroxyacetone phosphate; Eicosanoyl-CoA; Glycerol 3-phosphate; Hydrogen Ion; Isopentadecanoyl-CoA; LPA(10:0/0:0); NAD; NADH; PA(10:0/20:0); Phosphate; TG(10:0/20:0/i-15:0); Water